D-Alanine metabolism in Clostridium acetobutylicum (strain EA 2018)
Subsystem of Path2Models BMID000000142529, a genome-scale metabolic model of Clostridium acetobutylicum (strain EA 2018). It holds 3 reactions and 4 genes.
The model assigns no subsystems; reactions are grouped by the KEGG pathway of their KEGG reaction, so a group may be only a fragment of its pathway. Arrows are two-way because the pipeline did not curate directions.

1. D-alanine:D-alanine ligase (ADP-forming), EC 6.3.2.4
   H(+) + D-alanyl-D-alanine + ADP + phosphate <-> 2 D-alanine zwitterion + ATP  (intracellular)
   Genes: CEA_G2902

2. D-Alanine:2-oxoglutarate aminotransferase, EC 2.6.1.21
   pyruvate + D-glutamate <-> D-alanine zwitterion + 2-oxoglutarate  (intracellular)
   Genes: CEA_G0803

3. alanine racemase, EC 5.1.1.1
   D-alanine zwitterion <-> L-alanine zwitterion  (intracellular)
   Genes: CEA_G0503 or CEA_G3334

Genes: CEA_G2902, CEA_G0803, CEA_G0503, CEA_G3334